stachyose degradation in an organism or community that the file does not name
Subsystem of output_pathwaytools_ec042 (PaulineGHG/aucomana), a genome-scale metabolic model of an organism or community that the file does not name. It holds 5 reactions and 6 genes.

1. alpha-galactosidase (RXN-11501)
   stachyose + H2O -> raffinose + α-D-galactopyranose  (cytosol)
   Genes: EC042_4485

2. galactokinase (GALACTOKIN-RXN)
   α-D-galactopyranose + ATP <-> H+ + α-D-galactose 1-phosphate + ADP  (cytosol)
   Genes: EC042_0777

3. galactose-1-phosphate uridylyltransferase (GALACTURIDYLYLTRANS-RXN)
   UDP-α-D-glucose + α-D-galactose 1-phosphate <-> UDP-α-D-galactose + α-D-glucopyranose 1-phosphate  (cytosol)
   Genes: EC042_0778

4. UDP-glucose 4-epimerase (UDPGLUCEPIM-RXN)
   UDP-α-D-glucose <-> UDP-α-D-galactose  (cytosol)
   Genes: EC042_0779

5. UTP--glucose-1-phosphate uridylyltransferase (GLUC1PURIDYLTRANS-RXN)
   α-D-glucopyranose 1-phosphate + H+ + UTP <-> UDP-α-D-glucose + diphosphate  (cytosol)
   Genes: (EC042_1291) or (EC042_2279)

Genes: EC042_0777, EC042_0778, EC042_1291, EC042_2279, EC042_4485, EC042_0779